MD3 (SystemsBioinformatics/pub-data): Lipopolysaccharide/O-antigen Biosynthesis
Organism: an organism or community that the file does not name
3 reactions and 2 genes.

1. UDP-N-acetylglucosamine:undecaprenylphosphate N-acetylglucosamine -1-phosphate transferase (ACGAMT)
   UDP-N-acetyl-D-glucosamine + Undecaprenyl phosphate → UMP + Undecaprenyl diphospho N-acetyl-glucosamine  (cytosol)
   Genes: BP3151
   MetaNetX MNXR95251

2. Inner core lipid A biosynthesis (ICLIPAS)
   0.3128 GDP-L-fucose + 0.0865 KDO-lipid IV A (Synechococcus elongatus 7942) + 0.0558 Undecaprenyl-diphospho-N-acetylglucosamine-N-acetylmannosamine → 0.3128 GDP + Inner core oligosaccharide lipid A (Synechococcus elongatus 7942) + 0.0558 Undecaprenyl diphosphate  (cytosol)
   Genes: BP3602

3. O-antigen synthesis (Synechococcus elongatus 7942) (OANTS)
   2.2481 GDP-D-mannose + 0.0999 UDPglucose + 0.2775 UDPgalactose → 2.2481 GDP + 2.6255 H+ + O-antigen oligosaccharide (Synechococcus elongatus 7942) + 0.3774 UDP  (cytosol)
   Genes: BP3151

Genes: BP3151, BP3602